model (chan-csu/OptForce_Bdoh): purine nucleotides degradation II (aerobic)
Organism: an organism or community that the file does not name
3 reactions and 3 genes.
The model file names no subsystems; reactions are grouped by the subsystem or pathway that their identifiers have in BiGG, VMH, KEGG or MetaCyc, so a group may be only a fragment of its pathway.

1. Adenosine 5'-monophosphate phosphohydrolase
   H2O + AMP -> Phosphate + Adenosine
   Genes: CLAU_2429

2. Adenosine aminohydrolase
   H+ + H2O + Adenosine <-> NH3 + Inosine
   Genes: CLAU_0797

3. inosine:orthophosphate ribosyltransferase
   Phosphate + Inosine <-> HYXN + Ribose 1-phosphate
   Genes: CLAU_0153

Genes: CLAU_0797, CLAU_0153, CLAU_2429